A KEGG organism pathway
Organism: Roseburia hominis (Prokaryotes > Bacteria > Clostridia > Roseburia)
Derived from the reference map by orthology, which does not show that the pathway is active here.

Reaction sequence 1
Step 1: D-Fructose 6-phosphate + D-Glyceraldehyde 3-phosphate <=> D-Erythrose 4-phosphate + D-Xylulose 5-phosphate (R01067, EC 2.2.1.1). Catalysed by transketolase: RHOM_06040, RHOM_06045, RHOM_14315, RHOM_14320.
Step 2: D-Erythrose 4-phosphate + D-Fructose 6-phosphate <=> Sedoheptulose 7-phosphate + D-Glyceraldehyde 3-phosphate. Sedoheptulose 7-phosphate + D-Glyceraldehyde 3-phosphate <=> D-Erythrose 4-phosphate + D-Fructose 6-phosphate (R08575, EC 2.2.1.2). Catalysed by transaldolase: RHOM_06035.
Step 3: Sedoheptulose 7-phosphate + D-Glyceraldehyde 3-phosphate <=> D-Ribose 5-phosphate + D-Xylulose 5-phosphate (R01641, EC 2.2.1.1). Catalysed by transketolase: RHOM_06040, RHOM_06045, RHOM_14315, RHOM_14320.
Step 4: D-Xylulose 5-phosphate <=> D-Ribulose 5-phosphate. D-Ribulose 5-phosphate <=> D-Xylulose 5-phosphate (R01529, EC 5.1.3.1). Catalysed by ribulose-phosphate 3-epimerase: RHOM_09980.
Step 5: D-Ribulose 5-phosphate <=> D-Ribose 5-phosphate. D-Ribose 5-phosphate <=> D-Ribulose 5-phosphate (R01056, EC 5.3.1.6). Catalysed by ribose 5-phosphate isomerase B: RHOM_05110.

Reaction sequence 2
Step 1: D-Galacturonate <=> D-Tagaturonate (R01983, EC 5.3.1.12). Catalysed by glucuronate isomerase: RHOM_08225.
Step 2: D-Tagaturonate <=> D-Altronate. D-Altronate + NAD+ <=> D-Tagaturonate + NADH + H+ (R02555, EC 1.1.1.58). Catalysed by tagaturonate reductase: RHOM_08210.
Step 3: D-Altronate <=> 2-Dehydro-3-deoxy-D-gluconate. D-Altronate <=> 2-Dehydro-3-deoxy-D-gluconate + H2O (R01540, EC 4.2.1.7). Catalysed by altronate hydrolase: RHOM_08205.
Step 4: 2-Dehydro-3-deoxy-D-gluconate <=> 2-Dehydro-3-deoxy-6-phospho-D-gluconate. ATP + 2-Dehydro-3-deoxy-D-gluconate <=> ADP + 2-Dehydro-3-deoxy-6-phospho-D-gluconate (R01541, EC 2.7.1.45). Catalysed by 2-dehydro-3-deoxygluconokinase: RHOM_04280, RHOM_04285.
Step 5: 2-Dehydro-3-deoxy-6-phospho-D-gluconate <=> Pyruvate + D-Glyceraldehyde 3-phosphate. 2-Dehydro-3-deoxy-6-phospho-D-gluconate <=> D-Glyceraldehyde 3-phosphate + Pyruvate (R05605, EC 4.1.2.14). Catalysed by 2-dehydro-3-deoxyphosphogluconate aldolase / (4S)-4-hydroxy-2-oxoglutarate aldolase: RHOM_03805.

Reaction sequence 3
Step 1: Acetyl-CoA <=> Acetyl phosphate. Acetyl-CoA + Orthophosphate <=> CoA + Acetyl phosphate (R00230, EC 2.3.1.8). Catalysed by phosphate acetyltransferase: RHOM_14390.
Step 2: Acetyl phosphate <=> Acetate. ATP + Acetate <=> ADP + Acetyl phosphate (R00315, EC 2.7.2.1). Catalysed by acetate kinase: RHOM_09880.

Reaction sequence 4 (genes listed for only part of it)
Step 1: CO2 + D-Ribulose 1,5-bisphosphate <=> 3-Phospho-D-glycerate. Reaction R00024. No gene is listed for this step.
Step 2: 3-Phospho-D-glycerate <=> 3-Phospho-D-glyceroyl phosphate. ATP + 3-Phospho-D-glycerate <=> ADP + 3-Phospho-D-glyceroyl phosphate (R01512, EC 2.7.2.3). Catalysed by phosphoglycerate kinase: RHOM_05170.
Step 3: 3-Phospho-D-glyceroyl phosphate <=> D-Glyceraldehyde 3-phosphate. D-Glyceraldehyde 3-phosphate + Orthophosphate + NAD+ <=> 3-Phospho-D-glyceroyl phosphate + NADH + H+ (R01061, EC 1.2.1.12). Catalysed by glyceraldehyde 3-phosphate dehydrogenase (phosphorylating): RHOM_05165.
Step 4: D-Glyceraldehyde 3-phosphate <=> Glycerone phosphate (R01015, EC 5.3.1.1). Catalysed by triosephosphate isomerase (TIM): tpiA (RHOM_05175).
Step 5: D-Glyceraldehyde 3-phosphate + Glycerone phosphate <=> D-Fructose 1,6-bisphosphate. D-Fructose 1,6-bisphosphate <=> Glycerone phosphate + D-Glyceraldehyde 3-phosphate (R01068, EC 4.1.2.13). Catalysed by fructose-bisphosphate aldolase, class II: RHOM_02510.
Step 6: D-Fructose 1,6-bisphosphate <=> D-Fructose 6-phosphate. D-Fructose 1,6-bisphosphate + H2O <=> D-Fructose 6-phosphate + Orthophosphate (R00762, EC 3.1.3.11). Catalysed by fructose-1,6-bisphosphatase III: RHOM_05355.
Step 7: D-Fructose 6-phosphate + D-Glyceraldehyde 3-phosphate <=> D-Erythrose 4-phosphate + D-Xylulose 5-phosphate. Reaction R01067 (RHOM_06040, RHOM_06045, RHOM_14315, RHOM_14320), as in step 1 of reaction sequence 1.
Step 8: D-Erythrose 4-phosphate + Glycerone phosphate <=> Sedoheptulose 1,7-bisphosphate. Sedoheptulose 1,7-bisphosphate <=> Glycerone phosphate + D-Erythrose 4-phosphate (R01829, EC 4.1.2.13). Catalysed by fructose-bisphosphate aldolase, class II: RHOM_02510.
Step 9: From the product of step 7: D-Erythrose 4-phosphate + D-Fructose 6-phosphate <=> Sedoheptulose 7-phosphate + D-Glyceraldehyde 3-phosphate. Reaction R08575 (RHOM_06035), as in step 2 of reaction sequence 1.
Step 10: From the product of step 8: Sedoheptulose 1,7-bisphosphate <=> Sedoheptulose 7-phosphate. Reaction R01845. No gene is listed for this step.
Step 11: Sedoheptulose 7-phosphate + D-Glyceraldehyde 3-phosphate <=> D-Ribose 5-phosphate + D-Xylulose 5-phosphate. Reaction R01641 (RHOM_06040, RHOM_06045, RHOM_14315, RHOM_14320), as in step 3 of reaction sequence 1.
Step 12: D-Ribose 5-phosphate <=> D-Ribulose 5-phosphate. Reaction R01056 (RHOM_05110), as in step 5 of reaction sequence 1.
Step 13: From the product of step 11: D-Xylulose 5-phosphate <=> D-Ribulose 5-phosphate. Reaction R01529 (RHOM_09980), as in step 4 of reaction sequence 1.
Step 14: D-Ribulose 5-phosphate <=> D-Ribulose 1,5-bisphosphate. Reaction R01523. No gene is listed for this step.

Reaction sequence 5 (genes listed for only part of it)
Step 1: beta-D-Glucose 6-phosphate <=> D-Glucono-1,5-lactone 6-phosphate. Reaction R02736 or R10907. No gene is listed for this step.
Step 2: D-Glucono-1,5-lactone 6-phosphate <=> 6-Phospho-D-gluconate. D-Glucono-1,5-lactone 6-phosphate + H2O <=> 6-Phospho-D-gluconate (R02035, EC 3.1.1.31). Catalysed by 6-phosphogluconolactonase: RHOM_05505.
Step 3: 6-Phospho-D-gluconate <=> D-Ribulose 5-phosphate. Reaction R01528 or R10221. No gene is listed for this step.
Step 4: D-Ribulose 5-phosphate <=> D-Xylulose 5-phosphate. Reaction R01529 (RHOM_09980), as in step 4 of reaction sequence 1.
Step 5: From the product of step 3: D-Ribulose 5-phosphate <=> D-Ribose 5-phosphate. Reaction R01056 (RHOM_05110), as in step 5 of reaction sequence 1.
Step 6: D-Ribose 5-phosphate + D-Xylulose 5-phosphate <=> Sedoheptulose 7-phosphate + D-Glyceraldehyde 3-phosphate. Reaction R01641 (RHOM_06040, RHOM_06045, RHOM_14315, RHOM_14320), as in step 3 of reaction sequence 1.
Step 7: Sedoheptulose 7-phosphate + D-Glyceraldehyde 3-phosphate <=> D-Erythrose 4-phosphate + D-Fructose 6-phosphate. Reaction R08575 (RHOM_06035), as in step 2 of reaction sequence 1.
Step 8: D-Erythrose 4-phosphate + D-Xylulose 5-phosphate <=> D-Fructose 6-phosphate + D-Glyceraldehyde 3-phosphate. Reaction R01067 (RHOM_06040, RHOM_06045, RHOM_14315, RHOM_14320), as in step 1 of reaction sequence 1.
Step 9: D-Fructose 6-phosphate <=> alpha-D-Glucose 6-phosphate. alpha-D-Glucose 6-phosphate <=> D-Fructose 6-phosphate (R13199, EC 5.3.1.9). Catalysed by glucose-6-phosphate isomerase: pgi (RHOM_14935).
Step 10: alpha-D-Glucose 6-phosphate <=> beta-D-Glucose 6-phosphate (R02739, EC 5.3.1.9). Catalysed by glucose-6-phosphate isomerase: pgi.

Further reactions
* Fumarate <=> (S)-Malate. (S)-Malate <=> Fumarate + H2O (R01082, EC 4.2.1.2). Catalysed by fumarate hydratase subunit alpha: RHOM_00065; fumarate hydratase subunit beta: RHOM_00070.
* Acetoacetyl-CoA <=> Acetyl-CoA. 2 Acetyl-CoA <=> CoA + Acetoacetyl-CoA (R00238, EC 2.3.1.9). Catalysed by acetyl-CoA C-acetyltransferase: RHOM_02765.
* Acetyl-CoA <=> Pyruvate. 2 Reduced ferredoxin + Acetyl-CoA + CO2 + 2 H+ <=> 2 Oxidized ferredoxin + Pyruvate + CoA (R01196, EC 1.2.7.1). Catalysed by pyruvate ferredoxin oxidoreductase alpha subunit: RHOM_00305; pyruvate ferredoxin oxidoreductase gamma subunit: RHOM_00310; pyruvate-ferredoxin/flavodoxin oxidoreductase: RHOM_04835.
* Acetyl-CoA <=> Pyruvate. Pyruvate + CoA + Oxidized flavodoxin <=> Acetyl-CoA + CO2 + Reduced flavodoxin (R10866, EC 1.2.8.1). Catalysed by pyruvate-ferredoxin/flavodoxin oxidoreductase: RHOM_04835.
* Pyruvate <=> Phosphoenolpyruvate. ATP + Pyruvate + Orthophosphate <=> AMP + Phosphoenolpyruvate + Diphosphate (R00206, EC 2.7.9.1). Catalysed by pyruvate, orthophosphate dikinase: RHOM_06305.
* 2-Oxoglutarate <=> Isocitrate. Isocitrate + NADP+ <=> 2-Oxoglutarate + CO2 + NADPH + H+ (R00267, EC 1.1.1.42). Catalysed by isocitrate dehydrogenase: RHOM_07865.
* Oxaloacetate + Acetyl-CoA <=> Citrate. Citrate + CoA <=> Acetyl-CoA + H2O + Oxaloacetate (R00351, EC 2.3.3.1, 2.3.3.3, 2.3.3.5). Catalysed by citrate synthase: RHOM_13750, RHOM_15225; 2-methylcitrate synthase: RHOM_07980; citrate (Re)-synthase: RHOM_07875.
* Isocitrate <=> Oxalosuccinate. Isocitrate + NADP+ <=> Oxalosuccinate + NADPH + H+ (R01899, EC 1.1.1.42). Catalysed by isocitrate dehydrogenase: RHOM_07865.
* Oxalosuccinate <=> 2-Oxoglutarate. Oxalosuccinate <=> 2-Oxoglutarate + CO2 (R00268, EC 1.1.1.42). Catalysed by isocitrate dehydrogenase: RHOM_07865.
* 2-Oxoglutarate <=> L-Glutamate. L-Glutamate + NADP+ + H2O <=> 2-Oxoglutarate + Ammonia + NADPH + H+ (R00248, EC 1.4.1.13, 1.4.1.4). Catalysed by glutamate dehydrogenase (NADP+): RHOM_14035; glutamate synthase (NADPH) large chain: RHOM_09650; glutamate synthase (NADPH) small chain: RHOM_06750, RHOM_09645.
* Glycine <=> L-Serine. 5,10-Methylenetetrahydrofolate + Glycine + H2O <=> Tetrahydrofolate + L-Serine (R00945, EC 2.1.2.1). Catalysed by glycine hydroxymethyltransferase: glyA (RHOM_11715).
* D-Glycerate <=> 2-Phospho-D-glycerate. D-Glycerate + ATP <=> 2-Phospho-D-glycerate + ADP (R08572, EC 2.7.1.165). Catalysed by glycerate 2-kinase: RHOM_10690.
* 2-Phospho-D-glycerate <=> Phosphoenolpyruvate. 2-Phospho-D-glycerate <=> Phosphoenolpyruvate + H2O (R00658, EC 4.2.1.11). Catalysed by enolase 1/2/3: RHOM_10580, eno (RHOM_11345).
* (3S)-3-Hydroxyadipyl-CoA <=> 3-Oxoadipyl-CoA. (3S)-3-Hydroxyadipyl-CoA + NAD+ <=> 3-Oxoadipyl-CoA + NADH + H+ (R06941, EC 1.1.1.157). Catalysed by 3-hydroxybutyryl-CoA dehydrogenase: RHOM_02770.
* Formate + Tetrahydrofolate <=> 10-Formyltetrahydrofolate. Tetrahydrofolate + Formate + ATP <=> ADP + Orthophosphate + 10-Formyltetrahydrofolate (R00943, EC 6.3.4.3). Catalysed by formate--tetrahydrofolate ligase: RHOM_07810.
* 10-Formyltetrahydrofolate <=> 5,10-Methenyltetrahydrofolate. 5,10-Methenyltetrahydrofolate + H2O <=> 10-Formyltetrahydrofolate + H+ (R01655, EC 3.5.4.9). Catalysed by methylenetetrahydrofolate dehydrogenase (NADP+) / methenyltetrahydrofolate cyclohydrolase: RHOM_07805.
* 5,10-Methenyltetrahydrofolate <=> 5,10-Methylenetetrahydrofolate. 5,10-Methylenetetrahydrofolate + NADP+ <=> 5,10-Methenyltetrahydrofolate + NADPH (R01220, EC 1.5.1.5). Catalysed by methylenetetrahydrofolate dehydrogenase (NADP+) / methenyltetrahydrofolate cyclohydrolase: RHOM_07805.
* 5,10-Methylenetetrahydrofolate <=> 5-Methyltetrahydrofolate. 5-Methyltetrahydrofolate + NAD+ <=> 5,10-Methylenetetrahydrofolate + NADH + H+ (R07168, EC 1.5.1.54). Catalysed by methylenetetrahydrofolate reductase (NADH): RHOM_06380.
* L-Aspartate <=> 4-Phospho-L-aspartate. ATP + L-Aspartate <=> ADP + 4-Phospho-L-aspartate (R00480, EC 2.7.2.4). Catalysed by aspartate kinase: RHOM_12640.
* 4-Phospho-L-aspartate <=> L-Aspartate 4-semialdehyde. L-Aspartate 4-semialdehyde + Orthophosphate + NADP+ <=> 4-Phospho-L-aspartate + NADPH + H+ (R02291, EC 1.2.1.11). Catalysed by aspartate-semialdehyde dehydrogenase: RHOM_08590.
* L-Ribulose 5-phosphate <=> D-Xylulose 5-phosphate (R05850, EC 5.1.3.4). Catalysed by L-ribulose-5-phosphate 4-epimerase: RHOM_06050, RHOM_09360.
* D-Fructose 6-phosphate <=> D-Fructose 1,6-bisphosphate. ATP + D-Fructose 6-phosphate <=> ADP + D-Fructose 1,6-bisphosphate (R00756, EC 2.7.1.11). Catalysed by 6-phosphofructokinase 1: RHOM_03615; ATP-dependent phosphofructokinase / diphosphate-dependent phosphofructokinase: RHOM_04745, RHOM_14345.
* Oxaloacetate <=> Phosphoenolpyruvate. ATP + Oxaloacetate <=> ADP + Phosphoenolpyruvate + CO2 (R00341, EC 4.1.1.49). Catalysed by phosphoenolpyruvate carboxykinase (ATP): RHOM_10160.
* Ethylene glycol <=> Glycolaldehyde. Ethylene glycol + NAD+ <=> Glycolaldehyde + NADH + H+ (R01781, EC 1.1.1.77). Catalysed by lactaldehyde reductase: RHOM_02690.
* Pyruvate <=> Phosphoenolpyruvate. ATP + Pyruvate <=> ADP + Phosphoenolpyruvate (R00200, EC 2.7.1.40). Catalysed by pyruvate kinase: RHOM_03315, RHOM_14705.
* Pyruvate <=> Acetyl-CoA. Acetyl-CoA + Formate <=> CoA + Pyruvate (R00212, EC 2.3.1.54). Catalysed by formate C-acetyltransferase: RHOM_02190.
* (S)-3-Hydroxybutanoyl-CoA <=> Acetoacetyl-CoA. (S)-3-Hydroxybutanoyl-CoA + NADP+ <=> Acetoacetyl-CoA + NADPH + H+ (R01976, EC 1.1.1.157). Catalysed by 3-hydroxybutyryl-CoA dehydrogenase: RHOM_02770.
* L-Glutamate <=> L-Glutamine. 2 L-Glutamate + NADP+ <=> L-Glutamine + 2-Oxoglutarate + NADPH + H+ (R00114, EC 1.4.1.13). Catalysed by glutamate synthase (NADPH) large chain: RHOM_09650; glutamate synthase (NADPH) small chain: RHOM_06750, RHOM_09645.
* L-Glutamate <=> L-Glutamyl-tRNA(Glu). tRNA(Glu) + L-Glutamate + ATP <=> L-Glutamyl-tRNA(Glu) + Diphosphate + AMP (R05578, EC 6.1.1.17, 6.1.1.24). Catalysed by glutamyl-tRNA synthetase: gltX (RHOM_06855).
* (S)-4-Amino-5-oxopentanoate <=> 5-Aminolevulinate. 5-Aminolevulinate <=> (S)-4-Amino-5-oxopentanoate (R02272, EC 5.4.3.8). Catalysed by glutamate-1-semialdehyde 2,1-aminomutase: RHOM_04605.
* 5-Aminolevulinate <=> Porphobilinogen. 2 5-Aminolevulinate <=> Porphobilinogen + 2 H2O (R00036, EC 4.2.1.24). Catalysed by porphobilinogen synthase: RHOM_04600.
* 3-Phospho-D-glycerate <=> 3-Phosphonooxypyruvate. 3-Phospho-D-glycerate + NAD+ <=> 3-Phosphonooxypyruvate + NADH + H+ (R01513, EC 1.1.1.95). Catalysed by D-3-phosphoglycerate dehydrogenase / 2-oxoglutarate reductase: RHOM_06240.
* Glycerone phosphate <=> Methylglyoxal. Glycerone phosphate <=> Methylglyoxal + Orthophosphate (R01016, EC 4.2.3.3). Catalysed by methylglyoxal synthase: RHOM_07660, mgsA (RHOM_09310).
* D-Fructose 6-phosphate <=> D-Fructose 1,6-bisphosphate. Diphosphate + D-Fructose 6-phosphate <=> Orthophosphate + D-Fructose 1,6-bisphosphate (R00764, EC 2.7.1.90). Catalysed by ATP-dependent phosphofructokinase / diphosphate-dependent phosphofructokinase: RHOM_04745, RHOM_14345.
* D-Ribose 5-phosphate <=> 5-Phospho-alpha-D-ribose 1-diphosphate. ATP + D-Ribose 5-phosphate <=> AMP + 5-Phospho-alpha-D-ribose 1-diphosphate (R01049, EC 2.7.6.1). Catalysed by ribose-phosphate pyrophosphokinase: RHOM_13185.
* Glutaconyl-1-CoA <=> Crotonoyl-CoA. Glutaconyl-1-CoA <=> Crotonoyl-CoA + CO2 (R03028, EC 1.3.8.6, 7.2.4.5). Catalysed by carboxybiotin decarboxylase: RHOM_08410; glutaconyl-CoA/methylmalonyl-CoA decarboxylase subunit gamma: RHOM_08415; glutaconyl-CoA/methylmalonyl-CoA decarboxylase subunit delta: RHOM_08420.
* L-Serine <=> O-Acetyl-L-serine. L-Serine + Acetyl-CoA <=> O-Acetyl-L-serine + CoA (R00586, EC 2.3.1.30). Catalysed by serine O-acetyltransferase: RHOM_11210.
* Hydrogen sulfide + O-Acetyl-L-serine <=> Acetate + L-Cysteine. O-Acetyl-L-serine + Hydrogen sulfide <=> L-Cysteine + Acetate (R00897, EC 2.5.1.47). Catalysed by cysteine synthase: RHOM_14845.
* L-Serine <=> 5,10-Methylenetetrahydromethanopterin. L-Serine + 5,6,7,8-Tetrahydromethanopterin <=> 5,10-Methylenetetrahydromethanopterin + Glycine + H2O (R09099, EC 2.1.2.1). Catalysed by glycine hydroxymethyltransferase: glyA.
* 2-Phospho-D-glycerate <=> 3-Phospho-D-glycerate (R01518, EC 5.4.2.12). Catalysed by 2,3-bisphosphoglycerate-independent phosphoglycerate mutase: RHOM_05185; 2,3-bisphosphoglycerate-independent phosphoglycerate mutase: RHOM_02645.
* alpha-D-Glucose 6-phosphate <=> beta-D-Fructose 6-phosphate (R02740, EC 5.3.1.9). Catalysed by glucose-6-phosphate isomerase: pgi.
* L-Aspartate 4-semialdehyde <=> (2S,4S)-4-Hydroxy-2,3,4,5-tetrahydrodipicolinate. L-Aspartate 4-semialdehyde + Pyruvate <=> (2S,4S)-4-Hydroxy-2,3,4,5-tetrahydrodipicolinate + H2O (R10147, EC 4.3.3.7). Catalysed by 4-hydroxy-tetrahydrodipicolinate synthase: RHOM_05340.
* Ammonia <=> L-Glutamine. ATP + L-Glutamate + Ammonia <=> ADP + Orthophosphate + L-Glutamine (R00253, EC 6.3.1.2). Catalysed by glutamine synthetase: RHOM_02515, RHOM_05285.
* 3'-Phosphoadenylyl sulfate <=> Adenylyl sulfate. 3'-Phosphoadenylyl sulfate + H2O <=> Adenylyl sulfate + Orthophosphate (R00508, EC 3.1.3.7). Catalysed by bifunctional oligoribonuclease and PAP phosphatase NrnA: RHOM_08485.
* O-Succinyl-L-homoserine + Hydrogen sulfide <=> L-Homocysteine + Succinate (R01288, EC 2.5.1.48). Catalysed by cystathionine gamma-synthase: RHOM_11110.
* Thiosulfate <=> Sulfite. Thiosulfate + Cyanide ion <=> Sulfite + Thiocyanate (R01931, EC 2.8.1.1). Catalysed by thiosulfate sulfurtransferase: RHOM_02925.
* Carbamoyl phosphate <=> Ammonia + CO2. ATP + Ammonia + HCO3- <=> ADP + Carbamoyl phosphate + H2O (R00150, EC 2.7.2.2). Catalysed by carbamate kinase: RHOM_03310.
* UDP-glucose <=> UDP-glucuronate. UDP-glucose + H2O + 2 NAD+ <=> UDP-glucuronate + 2 NADH + 2 H+ (R00286, EC 1.1.1.22). Catalysed by UDPglucose 6-dehydrogenase: RHOM_03120.
* Ethanol <=> Acetaldehyde. Ethanol + NAD+ <=> Acetaldehyde + NADH + H+ (R00754, EC 1.1.1.1). Catalysed by alcohol dehydrogenase: RHOM_16595.
* D-Fructose 1-phosphate <=> Glycerone phosphate. D-Fructose 1-phosphate <=> Glycerone phosphate + D-Glyceraldehyde (R02568, EC 4.1.2.13). Catalysed by fructose-bisphosphate aldolase, class II: RHOM_02510.
* alpha-D-Glucose <=> beta-D-Glucose (R01602, EC 5.1.3.3). Catalysed by aldose 1-epimerase: RHOM_06055, RHOM_16095.
* beta-D-Glucose <=> beta-D-Glucose 6-phosphate. ATP + beta-D-Glucose <=> ADP + beta-D-Glucose 6-phosphate (R01600, EC 2.7.1.2). Catalysed by glucokinase: RHOM_14105, RHOM_14130.
* alpha-D-Glucose <=> alpha-D-Glucose 6-phosphate. ATP + alpha-D-Glucose <=> ADP + alpha-D-Glucose 6-phosphate (R01786, EC 2.7.1.2). Catalysed by glucokinase: RHOM_14105, RHOM_14130.
* D-Glucose 1-phosphate <=> alpha-D-Glucose 6-phosphate (R00959, EC 5.4.2.2). Catalysed by phosphoglucomutase: RHOM_02325, RHOM_11485.
* Butanoyl-CoA <=> Crotonoyl-CoA. Butanoyl-CoA + FAD <=> FADH2 + Crotonoyl-CoA (R01175, EC 1.3.8.1). Catalysed by butyryl-CoA dehydrogenase: RHOM_02775, RHOM_09490.
* Benzoyl phosphate <=> Benzoate. Benzoyl phosphate + H2O <=> Benzoate + Orthophosphate (R01421, EC 3.6.1.7). Catalysed by acylphosphatase: RHOM_14350.
* D-Glucuronate <=> D-Fructuronate (R01482, EC 5.3.1.12). Catalysed by glucuronate isomerase: RHOM_08225.
* O-Phospho-L-homoserine <=> L-Threonine. O-Phospho-L-homoserine + H2O <=> L-Threonine + Orthophosphate (R01466, EC 4.2.3.1). Catalysed by threonine synthase: RHOM_08010.
* L-Threonine <=> Glycine. L-Threonine <=> Glycine + Acetaldehyde (R00751, EC 4.1.2.48). Catalysed by threonine aldolase: RHOM_06575.
* L-Homoserine <=> L-Aspartate 4-semialdehyde. L-Homoserine + NAD+ <=> L-Aspartate 4-semialdehyde + NADH + H+ (R01773, EC 1.1.1.3). Catalysed by homoserine dehydrogenase: RHOM_02640.
* L-Homoserine <=> L-Aspartate 4-semialdehyde. L-Homoserine + NADP+ <=> L-Aspartate 4-semialdehyde + NADPH + H+ (R01775, EC 1.1.1.3). Catalysed by homoserine dehydrogenase: RHOM_02640.
* L-Homoserine <=> O-Succinyl-L-homoserine. Succinyl-CoA + L-Homoserine <=> CoA + O-Succinyl-L-homoserine (R01777, EC 2.3.1.46). Catalysed by homoserine O-succinyltransferase/O-acetyltransferase: RHOM_08865.
* Pectin <=> Pectate. Pectin + n H2O <=> n Methanol + Pectate (R02362, EC 3.1.1.11). Catalysed by pectinesterase: RHOM_14790.
* L-Rhamnose <=> L-Rhamnulose (R02437, EC 5.3.1.14). Catalysed by L-rhamnose isomerase: RHOM_06070.
* L-Rhamnulose <=> L-Rhamnulose 1-phosphate. ATP + L-Rhamnulose <=> ADP + L-Rhamnulose 1-phosphate (R03014, EC 2.7.1.5). Catalysed by rhamnulokinase: RHOM_06065.
* L-Rhamnulose 1-phosphate <=> (S)-Lactaldehyde + Glycerone phosphate. L-Rhamnulose 1-phosphate <=> Glycerone phosphate + (S)-Lactaldehyde (R02263, EC 4.1.2.19). Catalysed by rhamnulose-1-phosphate aldolase: RHOM_06075.
* (S)-Lactate <=> Pyruvate. (S)-Lactate + NAD+ <=> Pyruvate + NADH + H+ (R00703, EC 1.1.1.27). Catalysed by L-lactate dehydrogenase: RHOM_15885.
* D-Mannonate <=> D-Fructuronate. D-Mannonate + NAD+ <=> D-Fructuronate + NADH + H+ (R02454, EC 1.1.1.57). Catalysed by fructuronate reductase: RHOM_01205.
* (4R,7R)-4-Isopropenyl-7-methyl-2-oxo-oxepanone <=> (3R)-6-Hydroxy-3-isopropenyl-heptanoate. (4R,7R)-4-Isopropenyl-7-methyl-2-oxo-oxepanone + H2O <=> (3R)-6-Hydroxy-3-isopropenyl-heptanoate (R06390, EC 3.1.1.83). Catalysed by epsilon-lactone hydrolase: RHOM_04740.
* epsilon-Caprolactone <=> 6-Hydroxyhexanoic acid. epsilon-Caprolactone + H2O <=> 6-Hydroxyhexanoic acid (R03751, EC 3.1.1.83). Catalysed by epsilon-lactone hydrolase: RHOM_04740.
* LL-2,6-Diaminoheptanedioate <=> meso-2,6-Diaminoheptanedioate (R02735, EC 5.1.1.7). Catalysed by diaminopimelate epimerase: RHOM_09140, dapF (RHOM_11105).
* meso-2,6-Diaminoheptanedioate <=> L-Lysine. meso-2,6-Diaminoheptanedioate <=> L-Lysine + CO2 (R00451, EC 4.1.1.20). Catalysed by diaminopimelate decarboxylase: RHOM_05420, RHOM_11990.
* D-Fructose <=> D-Fructose 1-phosphate. Protein N(pi)-phospho-L-histidine + D-Fructose <=> Protein histidine + D-Fructose 1-phosphate (R03232, EC 2.7.1.202). Catalysed by fructose PTS system EIIBC or EIIC component: RHOM_16000.
* D-Allose 6-phosphate <=> D-Allulose 6-phosphate (R09030, EC 5.3.1.6). Catalysed by ribose 5-phosphate isomerase B: RHOM_05110.
* O-Phospho-L-serine <=> 3-Phosphonooxypyruvate. O-Phospho-L-serine + 2-Oxoglutarate <=> 3-Phosphonooxypyruvate + L-Glutamate (R04173, EC 2.6.1.52). Catalysed by phosphoserine aminotransferase: RHOM_06235.
* 2,3,4,5-Tetrahydrodipicolinate <=> (2S,4S)-4-Hydroxy-2,3,4,5-tetrahydrodipicolinate. 2,3,4,5-Tetrahydrodipicolinate + NAD+ + H2O <=> (2S,4S)-4-Hydroxy-2,3,4,5-tetrahydrodipicolinate + NADH + H+ (R04198, EC 1.17.1.8). Catalysed by 4-hydroxy-tetrahydrodipicolinate reductase: RHOM_05350.
* 2,3,4,5-Tetrahydrodipicolinate <=> (2S,4S)-4-Hydroxy-2,3,4,5-tetrahydrodipicolinate. 2,3,4,5-Tetrahydrodipicolinate + NADP+ + H2O <=> (2S,4S)-4-Hydroxy-2,3,4,5-tetrahydrodipicolinate + NADPH + H+ (R04199, EC 1.17.1.8). Catalysed by 4-hydroxy-tetrahydrodipicolinate reductase: RHOM_05350.
* N-Succinyl-LL-2,6-diaminoheptanedioate <=> N-Succinyl-2-L-amino-6-oxoheptanedioate. N-Succinyl-LL-2,6-diaminoheptanedioate + 2-Oxoglutarate <=> N-Succinyl-2-L-amino-6-oxoheptanedioate + L-Glutamate (R04475, EC 2.6.1.17). Catalysed by acetylornithine/N-succinyldiaminopimelate aminotransferase: RHOM_05600.
* trans-3-Chloro-2-propene-1-ol <=> trans-3-Chloroallyl aldehyde. trans-3-Chloro-2-propene-1-ol + NAD+ <=> trans-3-Chloroallyl aldehyde + NADH + H+ (R05233, EC 1.1.1.1). Catalysed by alcohol dehydrogenase: RHOM_16595.
* cis-3-Chloro-2-propene-1-ol <=> cis-3-Chloroallyl aldehyde. cis-3-Chloro-2-propene-1-ol + NAD+ <=> cis-3-Chloroallyl aldehyde + NADH + H+ (R05234, EC 1.1.1.1). Catalysed by alcohol dehydrogenase: RHOM_16595.
* D-Mannonate <=> 2-Dehydro-3-deoxy-D-gluconate. D-Mannonate <=> 2-Dehydro-3-deoxy-D-gluconate + H2O (R05606, EC 4.2.1.8). Catalysed by mannonate dehydratase: RHOM_01210, RHOM_03765.
* (4S,7R)-4-Isopropenyl-7-methyl-2-oxo-oxepanone <=> (3S)-6-Hydroxy-3-isopropenyl-heptanoate. (4S,7R)-4-Isopropenyl-7-methyl-2-oxo-oxepanone + H2O <=> (3S)-6-Hydroxy-3-isopropenyl-heptanoate (R06392, EC 3.1.1.83). Catalysed by epsilon-lactone hydrolase: RHOM_04740.
* 1-Hydroxymethylnaphthalene <=> 1-Naphthaldehyde. 1-Hydroxymethylnaphthalene + NAD+ <=> 1-Naphthaldehyde + NADH + H+ (R06917, EC 1.1.1.1). Catalysed by alcohol dehydrogenase: RHOM_16595.
* (2-Naphthyl)methanol <=> 2-Naphthaldehyde. (2-Naphthyl)methanol + NAD+ <=> 2-Naphthaldehyde + NADH + H+ (R06927, EC 1.1.1.1). Catalysed by alcohol dehydrogenase: RHOM_16595.
* 2,4-Diamino-6-nitrotoluene <=> 2,4-Diamino-6-hydroxylaminotoluene (R08034, EC 1.2.7.1). Catalysed by pyruvate ferredoxin oxidoreductase alpha subunit: RHOM_00305; pyruvate ferredoxin oxidoreductase gamma subunit: RHOM_00310.

Other genes on the map
* RHOM_08230: 5-keto-4-deoxyuronate isomerase [K01815; EC 5.3.1.17]
* RHOM_03115: Cupin 2 conserved barrel domain protein [K26933; EC 4.2.99.25]

This pathway is Microbial metabolism in diverse environments - Roseburia hominis.
KEGG pathway rho01120
Class: Pathway map

Modules complete in this genome
* Pentose phosphate pathway, non-oxidative phase, fructose-6P => ribose-5P (M00007)
* Galacturonate degradation, bacteria, galacturonate => pyruvate + glyceraldehyde-3P (M00631)
* Phosphate acetyltransferase-acetate kinase pathway, acetyl-CoA => acetate (M00579)
